Mada106 (Talon-Jost/SynCom): L-leucine degradation III
Organism: an organism or community that the file does not name
21 reactions and 6 genes.

1. Ethanol:NAD+ oxidoreductase (rxn00543_c0), EC 1.1.1.1
   NAD + Ethanol ⇌ H+ + NADH + Acetaldehyde  (cytosol)
   Genes: gnl_DSMZ_unitig_0_quiver_consensus_2879521_2878382

2. Glycerol:NAD+ oxidoreductase (rxn00763_c0), EC 1.1.1.21, 1.1.1.139
   NAD + Glycerol ⇌ H+ + NADH + D-Glyceraldehyde  (cytosol)
   Genes: gnl_DSMZ_unitig_0_quiver_consensus_2879521_2878382 or gnl_DSMZ_unitig_0_quiver_consensus_3015558_3014731 or gnl_DSMZ_unitig_0_quiver_consensus_3145534_3146394

3. L-Leucine:2-oxoglutarate aminotransferase (rxn00806_c0), EC 2.6.1.42
   2-Oxoglutarate + L-Leucine ⇌ L-Glutamate + 4MOP  (cytosol)
   Genes: gnl_DSMZ_unitig_0_quiver_consensus_936208_937305

4. L-Valine:2-oxoglutarate aminotransferase (rxn00903_c0), EC 2.6.1.42
   2-Oxoglutarate + L-Valine ⇌ L-Glutamate + 3-Methyl-2-oxobutanoate  (cytosol)
   Genes: gnl_DSMZ_unitig_0_quiver_consensus_936208_937305

5. L-Isoleucine:2-oxoglutarate aminotransferase (rxn01575_c0), EC 2.6.1.42
   2-Oxoglutarate + L-Isoleucine ⇌ L-Glutamate + 3MOP  (cytosol)
   Genes: gnl_DSMZ_unitig_0_quiver_consensus_936208_937305

6. (3S)-3-Methyl-2-oxopentanoate carboxy-lyase (rxn02748_c0), EC 4.1.1.72
   H+ + 3MOP → CO2 + 2-Methylbutanal  (cytosol)

7. Retinol:NAD+ oxidoreductase (rxn01530_c0), EC 1.1.1.105
   NAD + Retinol ⇌ H+ + NADH + Retinal  (cytosol)
   Genes: gnl_DSMZ_unitig_0_quiver_consensus_251566_252099 or gnl_DSMZ_unitig_0_quiver_consensus_2879521_2878382

8. Propane-1,3-diol:NAD+ 1-oxidoreductase (rxn01710_c0), EC 1.1.1.202
   H+ + NADH + Propanal ⇌ NAD + Optal  (cytosol)
   Genes: gnl_DSMZ_unitig_0_quiver_consensus_2871294_2872535 or gnl_DSMZ_unitig_0_quiver_consensus_2879521_2878382

9. Phenylethylalcohol:NAD+ oxidoreductase (rxn01902_c0), EC 1.1.1.1
   NAD + 2-phenylethanol ⇌ H+ + NADH + alpha-Tolualdehyde  (cytosol)
   Genes: gnl_DSMZ_unitig_0_quiver_consensus_2879521_2878382

10. 4-Hydroxyphenylethanol:NAD+ oxidoreductase (rxn02996_c0), EC 1.1.1.1
   NAD + Tyrosol ⇌ H+ + NADH + 4-Hydroxyphenylacetaldehyde  (cytosol)
   Genes: gnl_DSMZ_unitig_0_quiver_consensus_2879521_2878382

11. rxn03282 (rxn03282_c0), EC 1.1.1.1
   NAD + 5beta-Cholestane-3alpha,7alpha,26-triol ⇌ H+ + NADH + 3alpha,7alpha-Dihydroxy-5beta-cholestan-26-al  (cytosol)
   Genes: gnl_DSMZ_unitig_0_quiver_consensus_2879521_2878382

12. 3,4-Dihydroxyphenylethyleneglycol:NAD+ oxidoreductase (rxn03333_c0), EC 1.1.1.1
   NAD + 3,4-Dihydroxyphenylethyleneglycol ⇌ H+ + NADH + 3,4-Dihydroxymandelaldehyde  (cytosol)
   Genes: gnl_DSMZ_unitig_0_quiver_consensus_2879521_2878382

13. 3-Methylbutanol:NAD(P) oxidoreductase (rxn03955_c0), EC 1.1.1.1
   NAD + Isoamyl alcohol ⇌ H+ + NADH + 3-Methylbutanal  (cytosol)
   Genes: gnl_DSMZ_unitig_0_quiver_consensus_2879521_2878382

14. 1-hydroxymethylnaphthalene:NAD+ oxidoreductase (rxn04726_c0), EC 1.1.1.1
   NAD + 1-Naphthalenemethanol ⇌ H+ + NADH + 1-Naphthaldehyde  (cytosol)
   Genes: gnl_DSMZ_unitig_0_quiver_consensus_2879521_2878382

15. (2-naphthyl)methanol:NAD+ oxidoreductase (rxn04736_c0), EC 1.1.1.1
   NAD + (2-Naphthyl)methanol ⇌ H+ + NADH + 2-Naphthaldehyde  (cytosol)
   Genes: gnl_DSMZ_unitig_0_quiver_consensus_2879521_2878382

16. Trichloroethanol:NAD+ oxidoreductase (rxn04908_c0), EC 1.1.1.1
   H+ + NADH + Chloral hydrate → H2O + NAD + Trichloroethanol  (cytosol)
   Genes: gnl_DSMZ_unitig_0_quiver_consensus_2879521_2878382

17. alcophosphamide:NAD+ oxidoreductase (rxn11809_c0), EC 1.1.1.1
   H+ + NADH + Aldophosphamide ⇌ NAD + Alcophosphamide  (cytosol)
   Genes: gnl_DSMZ_unitig_0_quiver_consensus_2879521_2878382

18. 2-phenyl-1,3-propanediol monocarbamate:NAD+ oxidoreductase (rxn11834_c0), EC 1.1.1.1
   NAD + 2-Phenyl-1,3-propanediol monocarbamate ⇌ H+ + NADH + 3-Carbamoyl-2-phenylpropionaldehyde  (cytosol)
   Genes: gnl_DSMZ_unitig_0_quiver_consensus_2879521_2878382

19. 4-hydroxy-5-phenyltetrahydro-1,3-oxazin-2-one:NAD+ oxidoreductase (rxn11838_c0), EC 1.1.1.1
   NAD + 4-Hydroxy-5-phenyltetrahydro-1,3-oxazin-2-one ⇌ H+ + NADH + 5-Phenyl-1,3-oxazinane-2,4-dione  (cytosol)
   Genes: gnl_DSMZ_unitig_0_quiver_consensus_2879521_2878382

20. trans-3-Chloro-2-propene-1-ol:NAD+ oxidoreductase (rxn14054_c0), EC 1.1.1.1
   NAD + trans-3-Chloro-2-propene-1-ol ⇌ H+ + NADH + 3-Chloroallyl aldehyde  (cytosol)
   Genes: gnl_DSMZ_unitig_0_quiver_consensus_2879521_2878382

21. cis-3-Chloro-2-propene-1-ol:NAD+ oxidoreductase (rxn14089_c0), EC 1.1.1.1
   NAD + cis-3-Chloro-2-propene-1-ol ⇌ H+ + NADH + cis-3-Chloroallyl aldehyde  (cytosol)
   Genes: gnl_DSMZ_unitig_0_quiver_consensus_2879521_2878382